561180.13 (emmamglass/ProbioticsAndWomensHealth): Glutathione metabolism
Organism: Bifidobacterium gallicum DSM 20093 = LMG 11596
5 reactions and 5 genes.
The model file names no subsystems; reactions are grouped by the subsystem or pathway that their identifiers have in BiGG, VMH, KEGG or MetaCyc, so a group may be only a fragment of its pathway.
Identifiers like bsca:BBSC_2047 are KEGG genes, often of other species, which seem to stand in for this genome's matching genes.

- R-S-Cysteinylglycine + H2O <-> R-S-Alanine + Glycine in the cytosol. Cytosol Aminopeptidase (EC 3.4.11.1, 3.4.11.2, 3.4.11.23), encoded by bsca:BBSC_2047.
- Cys-Gly + H2O <-> Glycine + L-Cysteine in the cytosol. L-cysteinylglycine dipeptidase (EC 3.4.11.1, 3.4.11.2, 3.4.11.23), encoded by bsca:BBSC_2047.
- ATP + L-Glutamate + L-Cysteine -> gamma-Glutamylcysteine + ADP + Phosphate + H+ in the cytosol. Gamma-Glutamylcysteine Synthetase (EC 6.3.2.2), encoded by badl:BADO_1652 or fre:Franean1_2292.
- Oxidized glutathione + NADPH + H+ <-> NADP + 2 GSH in the cytosol. Glutathione Reductase (Nadph) (EC 1.6.4.2, 1.8.1.7), encoded by llm:llmg_2331.
- NADP + Isocitrate -> NADPH + CO2 + 2-Oxoglutarate in the cytosol. Isocitrate Dehydrogenase (Nadp+) (EC 1.1.1.42), encoded by bgx:ESN35_05805.